# Phenylalanine metabolism - Arthrobacter sp. ATCC 21022
KEGG pathway arz00360
Organism: Arthrobacter sp. ATCC 21022 (Prokaryotes > Bacteria > Actinomycetota > Paenarthrobacter)
Genes are placed on KEGG's reference pathway by orthology. The organism may not use every step.
Only part of this genome's gene assignments is listed here.
Class: Metabolism > Amino acid metabolism

## Trans-cinnamate degradation, trans-cinnamate => acetyl-CoA (module M00545, complete in this genome)
Step 1: trans-Cinnamate => cis-3-(3-Carboxyethenyl)-3,5-cyclohexadiene-1,2-diol. trans-Cinnamate + Oxygen + NADH + H+ <=> cis-3-(3-Carboxyethenyl)-3,5-cyclohexadiene-1,2-diol + NAD+ (R06783, EC 1.14.12.19). Catalysed by 3-phenylpropionate/trans-cinnamate dioxygenase ferredoxin reductase component: AUT26_13360, AUT26_19540.
Step 2: cis-3-(3-Carboxyethenyl)-3,5-cyclohexadiene-1,2-diol => trans-2,3-Dihydroxycinnamate. Reaction R06785.
Step 3: From the substrate of step 1: trans-Cinnamate => trans-3-Hydroxycinnamate. Reaction R06781.
Step 4: trans-3-Hydroxycinnamate => trans-2,3-Dihydroxycinnamate. trans-3-Hydroxycinnamate + Oxygen + NADH + H+ <=> trans-2,3-Dihydroxycinnamate + H2O + NAD+ (R06787, EC 1.14.13.127). Catalysed by 3-(3-hydroxy-phenyl)propionate hydroxylase: AUT26_01395, AUT26_19750, AUT26_19800.
Step 5: trans-2,3-Dihydroxycinnamate => 2-Hydroxy-6-ketononatrienedioate. trans-2,3-Dihydroxycinnamate + Oxygen <=> 2-Hydroxy-6-ketononatrienedioate (R06788, EC 1.13.11.16). Catalysed by 2,3-dihydroxyphenylpropionate 1,2-dioxygenase: AUT26_01400, mhpB (AUT26_19825).
Step 6: 2-Hydroxy-6-ketononatrienedioate => 2-Hydroxy-2,4-pentadienoate. 2-Hydroxy-6-ketononatrienedioate + H2O <=> 2-Hydroxy-2,4-pentadienoate + Fumarate (R06789, EC 3.7.1.14). Catalysed by 2-hydroxy-6-oxonona-2,4-dienedioate hydrolase: AUT26_19820.
Step 7: 2-Hydroxy-2,4-pentadienoate => 4-Hydroxy-2-oxopentanoate. 2-Hydroxy-2,4-pentadienoate + H2O <=> 4-Hydroxy-2-oxopentanoate (R02601, EC 4.2.1.80). Catalysed by 2-keto-4-pentenoate hydratase: AUT26_08900, AUT26_19815.
Step 8: 4-Hydroxy-2-oxopentanoate => Acetaldehyde. Acetaldehyde + Pyruvate <=> 4-Hydroxy-2-oxopentanoate (R00750, EC 4.1.3.39). Catalysed by 4-hydroxy 2-oxovalerate aldolase: AUT26_08910.
Step 9: Acetaldehyde <=> Acetyl-CoA. Acetaldehyde + CoA + NAD+ <=> Acetyl-CoA + NADH + H+ (R00228, EC 1.2.1.10). Catalysed by acetaldehyde dehydrogenase: AUT26_08905.

## Phenylacetate degradation, phenylaxetate => acetyl-CoA/succinyl-CoA (module M00878, partly present)
Step 1: Phenylacetic acid => Phenylacetyl-CoA. ATP + Phenylacetic acid + CoA <=> AMP + Diphosphate + Phenylacetyl-CoA (R02539, EC 6.2.1.30). Catalysed by phenylacetate-CoA ligase: AUT26_15550.
Step 2: Phenylacetyl-CoA => 2-(1,2-Epoxy-1,2-dihydrophenyl)acetyl-CoA. Phenylacetyl-CoA + Oxygen + NADPH + H+ <=> 2-(1,2-Epoxy-1,2-dihydrophenyl)acetyl-CoA + H2O + NADP+ (R09838, EC 1.14.13.149). Catalysed by ring-1,2-phenylacetyl-CoA epoxidase subunit PaaA: AUT26_15480; ring-1,2-phenylacetyl-CoA epoxidase subunit PaaC: AUT26_15470.
Step 3: 2-(1,2-Epoxy-1,2-dihydrophenyl)acetyl-CoA => 2-Oxepin-2(3H)-ylideneacetyl-CoA. Reaction R09837.
Step 4: 2-Oxepin-2(3H)-ylideneacetyl-CoA => 3-Oxo-5,6-dehydrosuberyl-CoA semialdehyde. 2-Oxepin-2(3H)-ylideneacetyl-CoA + H2O <=> 3-Oxo-5,6-dehydrosuberyl-CoA semialdehyde (R09836, EC 3.3.2.12). Catalysed by oxepin-CoA hydrolase / 3-oxo-5,6-dehydrosuberyl-CoA semialdehyde dehydrogenase: AUT26_15565.
Step 5: 3-Oxo-5,6-dehydrosuberyl-CoA semialdehyde => 3-Oxo-5,6-dehydrosuberyl-CoA. 3-Oxo-5,6-dehydrosuberyl-CoA semialdehyde + NADP+ + H2O <=> 3-Oxo-5,6-dehydrosuberyl-CoA + NADPH + H+ (R09820, EC 1.2.1.91). Catalysed by oxepin-CoA hydrolase / 3-oxo-5,6-dehydrosuberyl-CoA semialdehyde dehydrogenase: AUT26_15565.
Step 6: 3-Oxo-5,6-dehydrosuberyl-CoA => 5-Carboxy-2-pentenoyl-CoA. Reaction R09839.
Step 7: 5-Carboxy-2-pentenoyl-CoA => (3S)-3-Hydroxyadipyl-CoA. 5-Carboxy-2-pentenoyl-CoA + H2O <=> (3S)-3-Hydroxyadipyl-CoA (R06942, EC 4.2.1.17). Catalysed by enoyl-CoA hydratase: AUT26_02150.
Step 8: (3S)-3-Hydroxyadipyl-CoA => 3-Oxoadipyl-CoA. (3S)-3-Hydroxyadipyl-CoA + NAD+ <=> 3-Oxoadipyl-CoA + NADH + H+ (R06941, EC 1.1.1.157). Catalysed by 3-hydroxybutyryl-CoA dehydrogenase: AUT26_04895, AUT26_15585.
Step 9: 3-Oxoadipyl-CoA => Succinyl-CoA. Reaction R00829.

## Further reactions
  3-(2,3-Dihydroxyphenyl)propanoate => 2-Hydroxy-6-oxonona-2,4-diene-1,9-dioate. 3-(2,3-Dihydroxyphenyl)propanoate + Oxygen <=> 2-Hydroxy-6-oxonona-2,4-diene-1,9-dioate (R04376, EC 1.13.11.16). Catalysed by 2,3-dihydroxyphenylpropionate 1,2-dioxygenase: AUT26_01400, mhpB.
  2-Hydroxy-6-oxonona-2,4-diene-1,9-dioate => Succinate + 2-Hydroxy-2,4-pentadienoate. 2-Hydroxy-2,4-pentadienoate + Succinate <=> 2-Hydroxy-6-oxonona-2,4-diene-1,9-dioate + H2O (R02603, EC 3.7.1.14). Catalysed by 2-hydroxy-6-oxonona-2,4-dienedioate hydrolase: AUT26_19820.
  3-(3-Hydroxyphenyl)propanoic acid => 3-(2,3-Dihydroxyphenyl)propanoate. 3-(3-Hydroxyphenyl)propanoic acid + Oxygen + NADH + H+ <=> 3-(2,3-Dihydroxyphenyl)propanoate + H2O + NAD+ (R06786, EC 1.14.13.127). Catalysed by 3-(3-hydroxy-phenyl)propionate hydroxylase: AUT26_01395, AUT26_19750, AUT26_19800.
  Phenylpropanoate => cis-3-(Carboxy-ethyl)-3,5-cyclo-hexadiene-1,2-diol. Phenylpropanoate + Oxygen + NADH + H+ <=> cis-3-(Carboxy-ethyl)-3,5-cyclo-hexadiene-1,2-diol + NAD+ (R06782, EC 1.14.12.19). Catalysed by 3-phenylpropionate/trans-cinnamate dioxygenase ferredoxin reductase component: AUT26_13360, AUT26_19540.
  Phenylacetyl-CoA => Phenylacetic acid. Phenylacetyl-CoA + H2O <=> Phenylacetic acid + CoA (R09840, EC 3.1.2.-). Catalysed by acyl-CoA thioesterase: AUT26_15545.
  Phenylpyruvate <=> L-Phenylalanine. L-Phenylalanine + 2-Oxoglutarate <=> Phenylpyruvate + L-Glutamate (R00694, EC 2.6.1.1, 2.6.1.9). Catalysed by aspartate aminotransferase: AUT26_00905, AUT26_06845, AUT26_14605, AUT26_18565; histidinol-phosphate aminotransferase: AUT26_07045, AUT26_18485.
  2-Phenylacetamide => Phenylacetic acid. 2-Phenylacetamide + H2O <=> Phenylacetic acid + Ammonia (R02540, EC 3.5.1.4). Catalysed by amidase: AUT26_00380.

## Modules complete in this genome
  Trans-cinnamate degradation, trans-cinnamate => acetyl-CoA (M00545)
